O-glycan degradation in Escherichia coli ED1a
Subsystem of AGORA2 Escherichia coli ED1a, a genome-scale metabolic model of Escherichia coli ED1a, version 2.01. It holds 5 reactions and 2 genes.

1. GD1b synthase
   CMP-N-acetyl-beta-neuraminate(2-) + ganglioside GM1 <=> CMP + GD1b + H+  (cytosol)
   Genes: ECED1_RS02210

2. GD2 synthase
   N-Acetyl-D-galactosaminyl-1,4-beta-N-acetylneuraminyl-2,3-alpha-D- galactosyl-1,4-beta-D-glucosylceramide + CMP-N-acetyl-beta-neuraminate(2-) <=> CMP + GD2 + H+  (cytosol)
   Genes: ECED1_RS02210

3. GQ1 synthase
   CMP-N-acetyl-beta-neuraminate(2-) + GT1a <=> CMP + GQ1 + H+  (cytosol)
   Genes: ECED1_RS02210

4. GT1b synthase
   CMP-N-acetyl-beta-neuraminate(2-) + N-acetylneuraminosyl-D-galactosyl-N-acetyl-D-galactosaminyl-(N-acetylneuraminosyl)-D-galactosyl-D-glucosylceramide dianion <=> CMP + GT1b + H+  (cytosol)
   Genes: ECED1_RS02210

5. Sialidase, Cytosol (Neu2)
   GT1b + H2O => N-acetylneuraminate + GD1b  (cytosol)
   Genes: WP_000871488.1

Genes: ECED1_RS02210, WP_000871488.1